Coenzyme B12 Biosynthesis in an organism or community that the file does not name
Subsystem of 2015_12_10_model (marichards/methanococcus), a genome-scale metabolic model of an organism or community that the file does not name. It holds 27 reactions and 19 genes.

1. precorrin-6Y:NADP+ oxidoreductase, EC 1.3.1.54
   NADP + Precorrin 6B ⇌ H+ + Precorrin 6A + NADPH  (cytosol)
   Genes: mmp0599
   KEGG R05150

2. Nicotinate-nucleotide:dimethylbenzimidazole, EC 2.4.2.21
   Dimethylbenzimidazole + Nicotinate ribonucleotide ⇌ H+ + Niacin + alpha-Ribazole 5'-phosphate  (cytosol)
   Genes: mmp0338
   KEGG R04148

3. alpha-ribazole 5-phosphate phosphatase, EC 3.1.3.73
   H2O + alpha-Ribazole 5'-phosphate → H+ + Phosphate + alpha-Ribazole  (cytosol)
   KEGG R04594

4. sirohydrochlorin cobalt-lyase, EC 4.99.1.3
   Sirohydrochlorin + Co2+ + H2 ⇌ Cobalt-precorrin 2  (cytosol)
   Genes: mmp0164
   KEGG R05807

5. S-adenosyl-L-methionine:cobalt-factor-II C20-methyltransferase, EC 2.1.1.151
   S-Adenosyl-L-methionine + Cobalt-precorrin 2 ⇌ H+ + S-Adenosyl-homocysteine + Cobalt-precorrin 3  (cytosol)
   Genes: mmp0319

6. S-Adenosyl-L-methionine:precorrin-4 C20-methyltransferase, EC 2.1.1.130
   H+ + Precorrin 2 + S-Adenosyl-L-methionine ⇌ S-Adenosyl-homocysteine + Precorrin 3A  (cytosol)
   Genes: mmp0319
   KEGG R03948

7. rxn07589, EC 2.1.1.196
   S-Adenosyl-L-methionine + Cobalt-precorrin 7 ⇌ CO2 + S-Adenosyl-homocysteine + Cobalt-precorrin 8  (cytosol)
   Genes: mmp1221
   KEGG R07775

8. rxn07587, EC 2.1.1.195
   Cobalt-precorrin 5B + S-Adenosyl-L-methionine ⇌ H+ + S-Adenosyl-homocysteine + Cobalt-precorrin 6  (cytosol)
   Genes: mmp1203
   KEGG R07773

9. S-Adenosyl-L-methionine:1-precorrin-6Y C5,15-methyltransferase, EC 2.1.1.132
   Precorrin 6B + 2 S-Adenosyl-L-methionine ⇌ 2 H+ + CO2 + 2 S-Adenosyl-homocysteine + Precorrin 8  (cytosol)
   Genes: mmp1227 or mmp1221
   KEGG R05149

10. S-adenosyl-L-methionine:precorrin-4 C11 methyltransferase, EC 2.1.1.133
   S-Adenosyl-L-methionine + Precorrin 4 ⇌ H+ + S-Adenosyl-homocysteine + Precorrin 5  (cytosol)
   Genes: mmp1662
   KEGG R05181

11. S-Adenosyl-L-methionine:uroporphyrin-III C-methyltransferase, EC 2.1.1.107
   2 S-Adenosyl-L-methionine + UroporphyrinogenIII ⇌ 2 H+ + 2 S-Adenosyl-homocysteine + Precorrin 2  (cytosol)
   Genes: mmp0966
   KEGG R03194

12. rxn07588, EC 2.1.1.-, 2.1.1.132
   S-Adenosyl-L-methionine + Cobalt-precorrin 6B ⇌ H+ + S-Adenosyl-homocysteine + Cobalt-precorrin 7  (cytosol)
   Genes: mmp1227
   KEGG R07774

13. cobalt-precorrin-4 methyltransferase, EC 2.1.1.133
   S-Adenosyl-L-methionine + Cobalt-precorrin 4 ⇌ Cobalt-precorrin 5 + S-Adenosyl-homocysteine  (cytosol)
   Genes: mmp1662
   KEGG R05810

14. S-Adenosyl-L-methionine:precorrin-3B C17-methyltransferase, EC 2.1.1.131
   S-Adenosyl-L-methionine + Precorrin 3B ⇌ 2 H+ + S-Adenosyl-homocysteine + Precorrin 4  (cytosol)
   Genes: mmp0953
   KEGG R05180

15. precorrin-3B C17-methyltransferase, EC 2.1.1.131
   S-Adenosyl-L-methionine + Cobalt-precorrin 3 ⇌ H+ + S-Adenosyl-homocysteine + Cobalt-precorrin 4  (cytosol)
   Genes: mmp0953
   KEGG R05809

16. rxn07586, EC 3.7.1.12
   H2O + Cobalt-precorrin 5 ⇌ H+ + Cobalt-precorrin 5B + Acetaldehyde  (cytosol)
   Genes: mmp1591
   KEGG R07772

17. precorrin-6A reductase, EC 1.3.1.54
   H+ + NADPH + Cobalt-precorrin 6 ⇌ NADP + Cobalt-precorrin 6B  (cytosol)
   Genes: mmp0599
   KEGG R05812

18. precorrin-8X methylmutase, EC 5.4.1.2
   Cobalt-precorrin 8 ⇌ Cobyrinate  (cytosol)
   Genes: mmp0330
   KEGG R05814

19. rxn06979, EC 6.3.1.-
   2 H2O + 2 ATP + 2 L-Glutamine + Cobyrinate ⇌ 2 H+ + 2 Phosphate + 2 ADP + 2 L-Glutamate + Cob(II)yrinate diamide  (cytosol)
   Genes: mmp1478 or mmp1477 or mmp0028
   KEGG R05815

20. Hydrogenobyrinate  <=> Hydrogenobyrinate a,c diamide
   H2O + 2 ATP + 2 L-Glutamine + Hydrogenobyrinate ⇌ 2 ADP + PPi + 2 L-Glutamate + Hydrogenobyrinate diamide  (cytosol)
   Genes: mmp1478 or mmp1477 or mmp0028

21. cob(II)yrinic acid-a,c-diamide:FMN oxidoreductase, EC 1.16.8.1
   2 Cob(II)yrinate diamide + FMNH2 → 2 H+ + FMN + 2 Cob(I)yrinate diamide  (cytosol)
   Genes: mmp0115
   KEGG R05218

22. L-threonine-O-3-phosphate carboxy-lyase, EC 4.1.1.81
   H+ + L-Threonine phosphate → CO2 + (R)-1-Aminopropan-2-yl phosphate  (cytosol)
   Genes: mmp0231
   KEGG R06530

23. ATP:cobinamide Cobeta-adenosyltransferase, EC 2.5.1.17
   ATP + H2 + Cobinamide → 2 H+ + Triphosphate + Adenosyl cobinamide  (cytosol)
   KEGG R07268

24. Adenosyl cobinamide kinase, EC 2.7.1.156
   ATP + Adenosyl cobinamide → H+ + ADP + Adenosyl cobinamide phosphate  (cytosol)
   KEGG R05221

25. Adenosyl cobinamide phosphate guanyltransferase, EC 2.7.7.62
   H+ + GTP + Adenosyl cobinamide phosphate → PPi + Adenosylcobinamide-GDP  (cytosol)
   KEGG R05222

26. adenosylcobyric acid:(R)-1-aminopropan-2-ol ligase (ADP-forming), EC 6.3.1.10
   H+ + Phosphate + ADP + Adenosyl cobinamide → ATP + Adenosylcobyric acid + 1-Aminopropan-2-ol  (cytosol)
   Genes: mmp0951
   KEGG R07302

27. adenosylcobyric acid synthase (glutamine-hydrolysing), EC 6.3.5.10
   4 H2O + 4 ATP + 4 L-Glutamine + Adenosyl cobyrinate diamide → 4 H+ + 4 Phosphate + 4 ADP + 4 L-Glutamate + Adenosylcobyric acid  (cytosol)
   Genes: mmp1215
   KEGG R05225

Genes: mmp0599, mmp1591, mmp0319, mmp1221, mmp0338, mmp0330, mmp0164, mmp1203, mmp1227, mmp1662, mmp0966, mmp0231, mmp1478, mmp1477, mmp0028, mmp0953, mmp0951, mmp0115, mmp1215